One subsystem of Lactobacillus crispatus strain UMNLC20 (Tjmoutinho/Lactobacillus), a genome-scale metabolic model of Lactobacillus crispatus: 7 reactions and 8 genes.
The model file names no subsystems; reactions are grouped by the subsystem or pathway that their identifiers have in BiGG, VMH, KEGG or MetaCyc, so a group may be only a fragment of its pathway.

reaction | equation | compartment | EC | gene rule | PMID
D-xylose aldose-ketose-isomerase | Xylose <=> D-Lyxulose | cytosol | 5.3.1.5 | 47770__SBML_DOTTSBML_DOT__peg_._836 | -
UTP:alpha-D-glucose-1-phosphate uridylyltransferase | UTP + Glucose-1-phosphate <=> PPi + UDP-glucose | cytosol | 2.7.7.9 | 47770__SBML_DOTTSBML_DOT__peg_._707 | -
rxn05122 | H2O + Digalacturonate <=> 2 D-Galacturonate | cytosol | 3.2.1.67 | 47770__SBML_DOTTSBML_DOT__peg_._313 | -
L-ribulose-5-phosphate 3-epimerase | L-ribulose-5-phosphate <=> L-Xylulose 5-phosphate | cytosol | 5.-.-.-, 5.1.3.1, 5.1.3.22 | 47770__SBML_DOTTSBML_DOT__peg_._1982 | -
L-Arabitol:NADP+ 1-oxidoreductase | NADP + L-Lyxitol <=> NADPH + H+ + L-Arabinose | cytosol | 1.1.1.21 | 47770__SBML_DOTTSBML_DOT__peg_._1118 or 47770__SBML_DOTTSBML_DOT__peg_._1582 | -
L-Arabinose aldose-ketose-isomerase | L-Arabinose <=> L-Ribulose | cytosol | 5.3.1.4 | 47770__SBML_DOTTSBML_DOT__peg_._830 | -
L-xylulose 1-phosphate glycolaldehyde-lyase (glycerone-phosphate-forming) | L-Xylulose 1-phosphate <=> Glycerone-phosphate + Glycolaldehyde | cytosol | 4.1.2.19 | 47770__SBML_DOTTSBML_DOT__peg_._1081 | -

Genes: 47770__SBML_DOTTSBML_DOT__peg_._830, 47770__SBML_DOTTSBML_DOT__peg_._836, 47770__SBML_DOTTSBML_DOT__peg_._707, 47770__SBML_DOTTSBML_DOT__peg_._313, 47770__SBML_DOTTSBML_DOT__peg_._1982, 47770__SBML_DOTTSBML_DOT__peg_._1118, 47770__SBML_DOTTSBML_DOT__peg_._1582, 47770__SBML_DOTTSBML_DOT__peg_._1081

Subsystem: Pentose and glucuronate interconversions